A KEGG organism pathway
Organism: Thermoplasmatales archaeon BRNA1 (Prokaryotes > Archaea > Thermoplasmatota > unclassified Thermoplasmatales)
Genes are placed on KEGG's reference pathway by orthology. The organism may not use every step.
Only part of this genome's gene assignments is listed here.

Reactions
* Pyruvate => (S)-2-Acetolactate. (S)-2-Acetolactate + CO2 <=> 2 Pyruvate (R00226, EC 2.2.1.6). Catalysed by acetolactate synthase I/II/III large subunit: TALC_01409; acetolactate synthase I/III small subunit: TALC_00065.
* 2-Oxobutanoate => (S)-2-Aceto-2-hydroxybutanoate. Pyruvate + 2-Oxobutanoate <=> (S)-2-Aceto-2-hydroxybutanoate + CO2 (R08648, EC 2.2.1.6). Catalysed by acetolactate synthase I/II/III large subunit: TALC_01409; acetolactate synthase I/III small subunit: TALC_00065.
* N-Acetyl-L-glutamate 5-semialdehyde => N-Acetylornithine. N-Acetylornithine + 2-Oxoglutarate <=> N-Acetyl-L-glutamate 5-semialdehyde + L-Glutamate (R02283, EC 2.6.1.11). Catalysed by acetylornithine/N-succinyldiaminopimelate aminotransferase: TALC_00632.
* Isocitrate => 2-Oxoglutarate. Isocitrate + NAD+ <=> 2-Oxoglutarate + CO2 + NADH + H+ (R00709, EC 1.1.1.41). Catalysed by isocitrate dehydrogenase (NAD+): TALC_00573.
* 3-Methyl-2-oxobutanoic acid + Acetyl-CoA => alpha-Isopropylmalate. alpha-Isopropylmalate + CoA <=> Acetyl-CoA + 3-Methyl-2-oxobutanoic acid + H2O (R01213, EC 2.3.3.13). Catalysed by 2-isopropylmalate synthase: TALC_00615.
* L-Aspartate => 4-Phospho-L-aspartate. ATP + L-Aspartate <=> ADP + 4-Phospho-L-aspartate (R00480, EC 2.7.2.4). Catalysed by aspartate kinase: TALC_01399.
* 2-Oxoglutarate => Succinyl-CoA. 2 Reduced ferredoxin + Succinyl-CoA + CO2 + 2 H+ <=> 2 Oxidized ferredoxin + 2-Oxoglutarate + CoA (R01197, EC 1.2.7.11, 1.2.7.3). Catalysed by 2-oxoglutarate/2-oxoacid ferredoxin oxidoreductase subunit alpha: TALC_00345; 2-oxoglutarate/2-oxoacid ferredoxin oxidoreductase subunit beta: TALC_00344.
* Pyruvate => Acetyl-CoA. 2 Reduced ferredoxin + Acetyl-CoA + CO2 + 2 H+ <=> 2 Oxidized ferredoxin + Pyruvate + CoA (R01196, EC 1.2.7.1, 1.2.7.11). Catalysed by pyruvate ferredoxin oxidoreductase alpha subunit: TALC_01166; pyruvate ferredoxin oxidoreductase beta subunit: TALC_01165; pyruvate ferredoxin oxidoreductase delta subunit: TALC_01167; pyruvate ferredoxin oxidoreductase gamma subunit: TALC_01168; 2-oxoglutarate/2-oxoacid ferredoxin oxidoreductase subunit alpha: TALC_00345; 2-oxoglutarate/2-oxoacid ferredoxin oxidoreductase subunit beta: TALC_00344.
* 2-Oxobutanoate => Propanoyl-CoA. 2 Oxidized ferredoxin + 2-Oxobutanoate + CoA <=> 2 Reduced ferredoxin + Propanoyl-CoA + CO2 + 2 H+ (R01199, EC 1.2.7.1). Catalysed by pyruvate ferredoxin oxidoreductase alpha subunit: TALC_01166; pyruvate ferredoxin oxidoreductase beta subunit: TALC_01165; pyruvate ferredoxin oxidoreductase delta subunit: TALC_01167; pyruvate ferredoxin oxidoreductase gamma subunit: TALC_01168.

Name of this pathway: 2-Oxocarboxylic acid metabolism - Thermoplasmatales archaeon BRNA1
KEGG pathway tar01210
Class: Pathway map

Modules complete in this genome
* Valine/isoleucine biosynthesis, pyruvate => valine / 2-oxobutanoate => isoleucine (M00019)
* Ornithine biosynthesis, glutamate => ornithine (M00028)
* Pyruvate oxidation, pyruvate => acetyl-CoA (M00307)
